Gluconobacter oxydans 621H SEED model (ModelSEED/ProjectNotebooks): Branched-Chain Amino Acid Biosynthesis
Organism: Gluconobacter oxydans 621H
13 reactions and 9 genes.

reaction | equation | compartment | EC | gene rule | PMID
3-Isopropylmalate:NAD+ oxidoreductase | NAD + 3-Isopropylmalate <-> NADH + H+ + 2-isopropyl-3-oxosuccinate | cytosol | 1.1.1.85 | peg.182 | -
(R)-2,3-Dihydroxy-3-methylpentanoate:NADP+ oxidoreductase | NADP + 2,3-Dihydroxy-3-methylvalerate <-> NADPH + H+ + (R)-3-Hydroxy-3-methyl-2-oxopentanoate | cytosol | 1.1.1.86 | peg.1059 | -
(S)-2-Aceto-2-hydroxybutanoate:NADP+ oxidoreductase (isomerizing) | 2-Aceto-2-hydroxybutanoate <-> (R)-3-Hydroxy-3-methyl-2-oxopentanoate | cytosol | 1.1.1.86 | peg.1059 | -
2-Acetolactate methylmutase | ALCTT <-> 2-Oxo-3-hydroxyisovalerate | cytosol | 5.4.99.3 | peg.1059 | -
(R)-2,3-Dihydroxy-3-methylbutanoate:NADP+ oxidoreductase | NADP + 2,3-Dihydroxy-isovalerate <-> NADPH + H+ + 2-Oxo-3-hydroxyisovalerate | cytosol | 1.1.1.86 | peg.1059 | -
L-threonine ammonia-lyase | L-Threonine -> NH3 + 2-Oxobutyrate | cytosol | 4.3.1.19 | peg.309 | -
(S)-2-Aceto-2-hydroxybutanoate pyruvate-lyase (carboxylating) | 2-Oxobutyrate + 2-Hydroxyethyl-ThPP <-> TPP + 2-Aceto-2-hydroxybutanoate | cytosol | 2.2.1.6 | peg.1057 and peg.1058 | -
2-Acetolactate pyruvate-lyase (carboxylating) | TPP + ALCTT <-> Pyruvate + 2-Hydroxyethyl-ThPP | cytosol | 2.2.1.6 | peg.1057 and peg.1058 | -
3-Isopropylmalate hydro-lyase | 3-Isopropylmalate <-> H2O + 2-Isopropylmaleate | cytosol | 4.2.1.33 | peg.183 and peg.184 | -
2-Isopropylmalate hydro-lyase | 2-Isopropylmalate <-> H2O + 2-Isopropylmaleate | cytosol | 4.2.1.33 | peg.183 and peg.184 | -
2,3-Dihydroxy-3-methylbutanoate hydro-lyase | 2,3-Dihydroxy-isovalerate -> H2O + 3-Methyl-2-oxobutanoate | cytosol | 4.2.1.9 | peg.2422 | -
3-Carboxy-3-hydroxy-4-methylpentanoate 3-methyl-2-oxobutanoate-lyase | H2O + Acetyl-CoA + 3-Methyl-2-oxobutanoate -> CoA + H+ + 2-Isopropylmalate | cytosol | 2.3.3.13 | peg.1673 | -
(R)-2,3-Dihydroxy-3-methylpentanoate hydro-lyase | 2,3-Dihydroxy-3-methylvalerate -> H2O + 3MOP | cytosol | 4.2.1.9 | peg.2422 | -

Genes: peg.1057, peg.1058, peg.183, peg.184, peg.182, peg.1673, peg.1059, peg.309, peg.2422